Organism: Bos taurus
Category: Metabolic

Summary
A triglyceride (TG, triacylglycerol, TAG, or triacylglyceride) is an ester derived from glycerol and three fatty acids. Triglycerides are the main constituents of body fat in humans and other animals, as well as vegetable fat. They are also present in the blood to enable the bidirectional transference of adipose fat and blood glucose from the liver, and are a major component of human skin oils (Wikipedia). De novo biosynthesis of triglycerides is also known as the phosphatidic acid pathway, and it is mainly associated with the liver and adipose tissue. All membrane-localized enzymes are coloured dark green in the image. First, dihydroxyacetone phosphate (or glycerone phosphate) from glycolysis is used by the cytosolic enzyme glycerol-3-phosphate dehydrogenase [NAD(+)] to synthesize sn-glycerol 3-phosphate. Second, the mitochondrial outer membrane enzyme glycerol-3-phosphate acyltransferase esterifies an acyl-group to the sn-1 position of sn-glycerol 3-phosphate to form 1-acyl-sn-glycerol 3-phosphate (lysophosphatidic acid or LPA). The next three steps are localized to the endoplasmic reticulum membrane. The enzyme 1-acyl-sn-glycerol-3-phosphate acyltransferase converts LPA into phosphatidic acid (1,2-diacyl-sn-glycerol 3-phosphate) by esterifying an acyl-group to the sn-2 position of the glycerol backbone. Next, magnesium-dependent phosphatidate phosphatase catalyzes the conversion of phosphatidic acid into diacylglycerol. Last, the enzyme diacylglycerol O-acyltransferase synthesizes triacylglycerol from diacylglycerol and a fatty acyl-CoA.

Steps
1. NADH + Dihydroxyacetone phosphate + Hydrogen Ion => NAD + Glycerol 3-phosphate; catalyst: Glycerol-3-phosphate dehydrogenase [NAD(+)], cytoplasmic (GPD1)
2. Eicosatetraenoyl-CoA + Glycerol 3-phosphate => Coenzyme A + LPA(20:4(8Z,11Z,14Z,17Z)/0:0); catalyst: Dihydroxyacetone phosphate acyltransferase (GNPAT)
3. Transport: LPA(20:4(8Z,11Z,14Z,17Z)/0:0) [Mitochondrial Outer Membrane] => LPA(20:4(8Z,11Z,14Z,17Z)/0:0) [Endoplasmic Reticulum Membrane]
4. LPA(20:4(8Z,11Z,14Z,17Z)/0:0) + Adrenoyl-CoA => Coenzyme A + PA(20:4(8Z,11Z,14Z,17Z)/22:4(7Z,10Z,13Z,16Z)); catalyst: 1-acyl-sn-glycerol-3-phosphate acyltransferase alpha (AGPAT1)
5. Water + PA(20:4(8Z,11Z,14Z,17Z)/22:4(7Z,10Z,13Z,16Z)) => DG(20:4(8Z,11Z,14Z,17Z)/22:4(7Z,10Z,13Z,16Z)/0:0) + Phosphate; catalyst: Lipin 1 (LPIN1)
6. Nervonoyl-CoA + DG(20:4(8Z,11Z,14Z,17Z)/22:4(7Z,10Z,13Z,16Z)/0:0) => Coenzyme A + TG(20:4(8Z,11Z,14Z,17Z)/22:4(7Z,10Z,13Z,16Z)/24:1(15Z)); catalyst: Diacylglycerol O-acyltransferase 1 (DGAT1)

Linked pathways
Glycolysis via Dihydroxyacetone phosphate

Proteins
Glycerol-3-phosphate dehydrogenase [NAD(+)], cytoplasmic (GPD1, Q5EA88); Dihydroxyacetone phosphate acyltransferase (GNPAT, A4IF87); Lipin 1 (LPIN1, E1BPE8); Diacylglycerol O-acyltransferase 1 (DGAT1, Q8MK44); 1-acyl-sn-glycerol-3-phosphate acyltransferase alpha (AGPAT1, Q95JH2)

Metabolites
Adrenoyl-CoA; Coenzyme A; DG(20:4(8Z,11Z,14Z,17Z)/22:4(7Z,10Z,13Z,16Z)/0:0); Dihydroxyacetone phosphate; Eicosatetraenoyl-CoA; Glycerol 3-phosphate; Hydrogen Ion; LPA(20:4(8Z,11Z,14Z,17Z)/0:0); NAD; NADH; Nervonoyl-CoA; PA(20:4(8Z,11Z,14Z,17Z)/22:4(7Z,10Z,13Z,16Z)); Phosphate; TG(20:4(8Z,11Z,14Z,17Z)/22:4(7Z,10Z,13Z,16Z)/24:1(15Z)); Water

References
PMID 8944226

Pathway: De Novo Triacylglycerol Biosynthesis TG(20:4(8Z,11Z,14Z,17Z)/22:4(7Z,10Z,13Z,16Z)/24:1(15Z)) (SMP0076915, PW077931)